Clostridium difficile 630 (csbl/Jenior_CdifficileGENRE_2021): Phenylalanine metabolism
Organism: Clostridioides difficile 630
7 reactions and 6 genes.
The model file names no subsystems; reactions are grouped by the subsystem or pathway that their identifiers have in BiGG, VMH, KEGG or MetaCyc, so a group may be only a fragment of its pathway.

1. acetaldehyde:NAD+ oxidoreductase (CoA-acetylating), EC 1.2.1.10
   NAD + CoA + Acetaldehyde <=> NADH + Acetyl-CoA + H+  (cytosol)
   Genes: 272563_._8_._peg_._2013 or 272563_._8_._peg_._3111 or 272563_._8_._peg_._354

2. 2-hydroxy-6-ketononotrienedioate hydrolase, EC 3.7.1.-, 3.7.1.14
   H2O + 2-Hydroxy-6-ketononatrienedioate => H+ + Fumarate + Oxopent-4-enoate  (cytosol)
   Genes: 272563_._8_._peg_._3588

3. L-Phenylalanine:2-oxoglutarate aminotransferase, EC 2.6.1.1, 2.6.1.5, 2.6.1.57
   2-Oxoglutarate + L-Phenylalanine <=> L-Glutamate + Phenylpyruvate  (cytosol)

4. L-phenylalanine aminotransferase, EC 2.6.1.1, 2.6.1.5, 2.6.1.57
   2-Oxoglutarate + L-Phenylalanine <=> L-Glutamate + Phenylpyruvate  (cytosol)
   Genes: CD630_14930

5. Phenylpropanoate:NAD+ delta2-oxidoreductase, EC 1.3.1.31
   NADH + H+ + Cinnamic acid => NAD + Phenylpropanoate  (cytosol)
   Genes: K00529

6. rxn00970
   NADH + Acetate + 2 H+ + 4-Hydroxybenzoate <=> 2 H2O + NAD + 4-Coumarate  (cytosol)

7. 2-Hydroxy-6-oxonona-2,4-diene-1,9-dioate succinylhydrolase, EC 3.7.1.-, 3.7.1.14
   H2O + H+ + 2-Hydroxy-6-oxonona-2,4-diene-1,9-dioate => Succinate + Oxopent-4-enoate  (cytosol)
   Genes: 272563_._8_._peg_._3588